One subsystem of 1358410.3 (emmamglass/PATHGENN), a genome-scale metabolic model of Campylobacter coli 15-537360: 4 reactions and 6 genes.
The model file names no subsystems; reactions are grouped by the subsystem or pathway that their identifiers have in BiGG, VMH, KEGG or MetaCyc, so a group may be only a fragment of its pathway.
Gene identifiers with a prefix, such as ccq:N149_1504, appear to be sequence matches in KEGG and can belong to other species.

- 2 3-Hydroxyanthranilate + 4 O2 -> 2 O2- + Cinnavalininate + 2 H2O2 + 2 H+ in the cytosol. Hydorogen-peroxide:hydrogen-peroxide oxidoreductase (EC 1.11.1.21, 1.11.1.6), encoded by ccq:N149_1504 or ccq:N149_1350.
- 3-Indoleacetonitrile + 2 H2O <-> Indoleacetate + NH3 in the cytosol. 3-Indoleacetonitrile aminohydrolase (EC 3.5.5.1), encoded by ccq:N149_0994.
- Indole-3-acetamide + H2O -> NH3 + Indoleacetate in the cytosol. Indole Acetamide Hydrolase (EC 3.5.1.4), encoded by vei:Veis_0353 or lagg:B0E33_10030.
- o-Aminomuconate + H2O -> NH3 + 4-Oxalocrotonate in the cytosol. 2-Aminomuconate Aminohydrolase (EC 3.5.99.5), encoded by ruf:TH63_01400.

Genes: ccq:N149_1504, ccq:N149_1350, ccq:N149_0994, vei:Veis_0353, lagg:B0E33_10030, ruf:TH63_01400

Subsystem: Tryptophan metabolism